38289.55 (emmamglass/Bacterial_Pathogens_GENRE_Database): Amino sugar and nucleotide sugar metabolism
Organism: Corynebacterium jeikeium
13 reactions and 9 genes.
The model file names no subsystems; reactions are grouped by the subsystem or pathway that their identifiers have in BiGG, VMH, KEGG or MetaCyc, so a group may be only a fragment of its pathway.
Identifiers like gph:GEMMAAP_14030 are KEGG genes, often of other species, which seem to stand in for this genome's matching genes.

- UDP-L-Ara4O + L-Glutamate <=> UDP-L-Ara4N + 2-Oxoglutarate in the cytosol. rxn07474 (EC 2.6.1.87, 2.6.1.92), encoded by gph:GEMMAAP_14030.
- H2O + D-Glucosamine phosphate <=> NH3 + 6-O-phosphonato-beta-D-fructofuranose in the cytosol. D-Glucosamine-6-Phosphate Aminohydrolase (Ketol Isomerizing) (EC 3.5.99.6), encoded by coa:DR71_1743.
- NADP + UDP-MurNAc <=> UDP-N-acetylglucosamine enolpyruvate + NADPH + H+ in the cytosol. UDP-N-acetylmuramate:NADP+ oxidoreductase (EC 1.1.1.158, 1.3.1.98), encoded by coa:DR71_1347.
- UDP-MurNAc + NAD <=> NADH + H+ + UDP-N-acetylglucosamine enolpyruvate in the cytosol. UDP-N-acetylmuramate:NADP+ oxidoreductase (EC 1.1.1.158, 1.3.1.98), encoded by coa:DR71_1347.
- H2O <=> N-Acetyl-D-glucosaminide in the cytosol. [1,4-(N-Acetyl-beta-D-glucosaminyl)]n glycanohydrolase (EC 3.2.1.14), encoded by roc:HF520_08005.
- H2O => N-Acetyl-beta-D-glucosamine in the cytosol. [1,4-(N-Acetyl-beta-D-glucosaminyl)]n glycanohydrolase (EC 3.2.1.14), encoded by roc:HF520_08005.
- Chitobiose + H2O <=> 2 N-Acetyl-beta-D-glucosamine in the cytosol. chitobiose N-acetylglucosaminohydrolase (EC 3.2.1.52), encoded by rbar:AWN76_000305.
- D-Glucosamine phosphate <=> D-Glucosamine1-phosphate in the cytosol. Phosphoglucosamine Mutase (EC 5.4.2.10), encoded by coa:DR71_1484.
- Acetyl-CoA + D-Glucosamine1-phosphate => CoA + H+ + N-Acetyl-D-glucosamine1-phosphate in the cytosol. Glucosamine-1-Phosphate N-Acetyltransferase (EC 2.3.1.157), encoded by coa:DR71_525.
- N-Acetyl-D-glucosamine1-phosphate + UTP <=> PPi + UDP-N-acetylglucosamine in the cytosol. Udp-N-Acetylglucosamine Diphosphorylase (EC 2.7.7.23), encoded by coa:DR71_525.
- UDP-N-acetylglucosamine => UDP-2-acetamido-2,6-dideoxy-beta-L-arabino-4-hexulose + H2O in the cytosol. Udp-N-Acetylglucosamine Hydro-Lyase (Inverting; Udp-2-Acetamido-2,6-Dideoxy-Beta-L-Arabino-Hexos-4-Ulose-Forming) (EC 4.2.1.115), encoded by mib:UY43_C0001G0711.
- UDP-N-acetylglucosamine + Phosphoenolpyruvate => UDP-N-acetylglucosamine enolpyruvate + Phosphate in the cytosol. Phosphoenolpyruvate:Udp-N-Acetyl-D-Glucosamine 1-Carboxyvinyl-Transferase (EC 2.5.1.7), encoded by coa:DR71_674.
- UDP-N-acetylglucosamine <=> UDP-N-acetyl-D-mannosamine in the cytosol. UDP-N-acetyl-D-glucosamine 2-epimerase (EC 5.1.3.14), no gene assigned.